Gut microbiome atlas model msp_0744: Reactions with no subsystem (part 1 of 3)
Organism: Acidaminococcus sp. CAG:542 (metagenomic species pangenome msp_0744)
471 reactions.

- Phosphate + PPi → H2O + Triphosphate in the cytosol. Triphosphate phosphohydrolase (EC 3.6.1.25, 3.6.1.1), no gene assigned.
- ADP + H+ + Triphosphate → ATP + PPi in the cytosol. ATP:polyphosphate phosphotransferase (EC 2.7.4.1), no gene assigned.
- AMP + H+ + Triphosphate ⇌ ADP + PPi in the cytosol. adenylate kinase (Inorganic triphosphate) (EC 2.7.4.3), no gene assigned.
- H2O + Adenosine 3-5-bisphosphate → Phosphate + AMP + H+ in the cytosol. Adenosine 3',5'-bisphosphate 3'(2')-phosphohydrolase (EC 3.1.3.7), no gene assigned.
- NH3 + S-Inosyl-L-homocysteine → H2O + S-Adenosyl-homocysteine + H+ in the cytosol. S-Adenosyl-L-homocysteine aminohydrolase (EC 3.5.4.28), no gene assigned.
- 2 S-Adenosyl-L-methionine + 2 H+ + Uroporphyrin III ⇌ 2 S-Adenosyl-homocysteine + Sirohydrochlorin in the cytosol. S-Adenosyl-L-methionine:uroporphyrin-III C-methyltransferase (EC 2.1.1.107), no gene assigned.
- 2 S-Adenosyl-L-methionine + UroporphyrinogenIII ⇌ 2 S-Adenosyl-homocysteine + 4 H+ + Sirohydrochlorin in the cytosol. uroporphyrinogen methyltransferase (EC 2.1.1.107), no gene assigned.
- Fe2+ + Sirohydrochlorin ⇌ 2 H+ + Siroheme in the cytosol. sirohydrochlorin ferrochelatase, no gene assigned.
- 54.613 H2O + 59.98 ATP + 0.001787 NAD + 4.5e-05 NADH + 0.000335 NADPH + 0.000112 NADP + 0.000168 CoA + 0.01128 NH3 + 0.000223 FAD + 0.000223 Pyridoxal phosphate + 0.000223 S-Adenosyl-L-methionine + 0.000279 Acetyl-CoA + 0.2557 L-Glutamate + 0.000223 Heme + 0.003008 Mn2+ + 0.5953 Glycine + 0.003008 Zn2+ + 0.4991 L-Alanine + 0.2091 GTP + 0.3334 L-Lysine + 0.2342 L-Aspartate + 0.000223 GSH + 0.00376 Sulfate + 0.2874 L-Arginine + 0.1298 CTP + 0.2557 L-Glutamine + 0.2097 L-Serine + 0.000223 TPP + 0.003008 Cu2+ + 0.1493 L-Methionine + 0.1401 UTP + 0.004512 Ca2+ + 0.05523 L-Tryptophan + 0.18 L-Phenylalanine + 0.134 L-Tyrosine + 3.1e-05 Malonyl-CoA + 9.8e-05 Succinyl-CoA + 0.08899 L-Cysteine + 0.000223 Tetrahydrofolate + 0.004512 Cl- + 0.4378 L-Leucine + 0.02481 dATP + 0.03327 Putrescine + 0.0921 L-Histidine + 0.000223 5-10-Methylenetetrahydrofolate + 0.2148 L-Proline + 0.2342 L-Asparagine + 0.003008 Co2+ + 0.4119 L-Valine + 0.2465 L-Threonine + 0.000223 10-Formyltetrahydrofolate + 0.000223 Chorismate + 0.000223 Riboflavin + 0.02561 dGTP + 0.007519 Mg + 0.006744 Spermidine + 0.2823 L-Isoleucine + 0.000223 5-Methyltetrahydrofolate + 0.02561 dCTP + 0.02481 TTP + 0.000223 Siroheme + 5.5e-05 Bactoprenyl diphosphate + 0.006767 Fe2+ + 0.006767 fe3 + 0.001345 two linked disacharide tripeptide murein units (uncrosslinked, middle of chain) + 0.000605 two disacharide linked murein units, tripeptide crosslinked tetrapeptide (A2pm->D-ala) (middle of chain) + 0.005381 two linked disacharide tetrapeptide murein units (uncrosslinked, middle of chain) + 0.005448 two disacharide linked murein units, tetrapeptide corsslinked tetrapeptide (A2pm->D-ala) (middle of chain) + 0.000673 three disacharide linked murein units (tetrapeptide crosslinked tetrapeptide (A2pm->D-ala) & tetrapeptide corsslinked tetrapeptide (A2pm->D-ala)) (middle of chain) → 59.81 ADP + 58.8062 Phosphate + 0.7498 PPi + 59.81 H+ + Biomass in the cytosol. Biomass_Bacteria, no gene assigned.
- H2O + H+ + 2,3-Diaminopropionate → 2 NH3 + Pyruvate in the cytosol. 2,3-Diaminopropionate ammonia-lyase (EC 4.3.1.15), no gene assigned.
- H2O + Cystathionine ⇌ NH3 + Pyruvate + Homocysteine in the cytosol. Cystathionine L-homocysteine-lyase (deaminating) (EC 4.4.1.8), no gene assigned.
- TPP + ALCTT ⇌ Pyruvate + 2-Hydroxyethyl-ThPP in the cytosol. 2-Acetolactate pyruvate-lyase (carboxylating) (EC 2.2.1.6), no gene assigned.
- CoA + Pyruvate + Oxidizedferredoxin → CO2 + Acetyl-CoA + H+ + Reducedferredoxin in the cytosol. rxn05938 (EC 1.2.7.1), no gene assigned.
- Acetyl-CoA + Citrate ⇌ Acetate + (3S)-Citryl-CoA in the cytosol. Acetyl-CoA:citrate CoA-transferase (EC 2.8.3.10), no gene assigned.
- Acetyl-CoA + Glutaconic acid ⇌ Acetate + Glutaconyl-1-CoA in the cytosol. (E)-Glutaconate CoA-transferase (EC 2.8.3.12), no gene assigned.
- Selenocysteine + O-Acetylhomoserine ⇌ Acetate + H+ + Selenocystathionine in the cytosol. O-Acetylhomoserine succinate-lyase (adding cysteine) (EC 2.5.1.48), no gene assigned.
- ATP + Acetate + H+ + Citrate (pro-3S)-lyase (thiol form) ⇌ PPi + AMP + Citrate (pro-3S)-lyase (acetyl form) in the cytosol. Acetate:citrate-(pro-3S)-lyase(thiol-form) ligase (AMP-forming) (EC 6.2.1.22), no gene assigned.
- H2O + Selenocystathionine ⇌ NH3 + 2-Oxobutyrate + Selenocysteine in the cytosol. Selenocystathionine Lysteine-lyase (deaminating) (EC 4.4.1.1), no gene assigned.
- 2-Oxobutyrate + 2-Hydroxyethyl-ThPP → TPP + 2-Aceto-2-hydroxybutanoate in the cytosol. (S)-2-Aceto-2-hydroxybutanoate pyruvate-lyase (carboxylating) (EC 2.2.1.6), no gene assigned.
- TPP + D-Xylulose5-phosphate ⇌ Glyceraldehyde3-phosphate + 2-(1,2-Dihydroxyethyl)-TPP in the cytosol. D-xylulose-5-phosphate:thiamin diphosphate (EC 2.2.1.1, 2.2.1.3), no gene assigned.
- TPP + Sedoheptulose7-phosphate ⇌ ribose-5-phosphate + 2-(1,2-Dihydroxyethyl)-TPP in the cytosol. D-Sedoheptulose-7-phosphate:thiamin diphosphate (EC 2.2.1.1), no gene assigned.
- CoA + 2-Oxobutyrate + Oxidizedferredoxin ⇌ CO2 + H+ + Propionyl-CoA + Reducedferredoxin in the cytosol. 2-oxobutanoate:ferredoxin 2-oxidoreductase (CoA-propionylating) (EC 1.2.7.1, 1.2.7.2), no gene assigned.
- NADP + H+ + Reducedferredoxin ⇌ NADPH + Oxidizedferredoxin in the cytosol. Ferredoxin:NADP+ oxidoreductase (EC 1.18.1.2), no gene assigned.
- 2 Oxidizedferredoxin + H2 → 2 H+ + 2 Reducedferredoxin in the cytosol. Reduced ferredoxin:H+ oxidoreductase (EC 1.12.7.2), no gene assigned.
- CO2 + H+ + Succinyl-CoA + Reducedferredoxin ⇌ CoA + 2-Oxoglutarate + Oxidizedferredoxin in the cytosol. 2-oxoglutarate synthase (rev) (EC 1.2.7.3), no gene assigned.
- 2-Oxoglutarate + 4-Hydroxy-L-glutamate ⇌ L-Glutamate + 4-Hydroxy-2-oxoglutarate in the cytosol. 4-Hydroxy-L-glutamate:2-oxoglutarate aminotransferase (EC 2.6.1.23, 2.6.1.1), no gene assigned.
- ATP + L-Glutamate + 10-Formyltetrahydrofolate → ADP + Phosphate + H+ + 10-Formyl-THF-L-glutamate in the cytosol. 10-Formyltetrahydrofolate:L-glutamate ligase (ADP-forming) (EC 6.3.2.12, 6.3.2.17), no gene assigned.
- ATP + L-Glutamate + 10-Formyl-THF-L-glutamate → ADP + Phosphate + H+ + 10-Formyl-THF-polyglutamate in the cytosol. 10-Formyltetrahydrofolyl L-glutamate:L-glutamate gamma-ligase (EC 6.3.2.17), no gene assigned.
- L-Glutamate + Aromatic oxo acid → 2-Oxoglutarate + 3 H+ + Aromatic amino acid in the cytosol. Aromatic-amino-acid:2-oxoglutarate aminotransferase (EC 2.6.1.57), no gene assigned.
- NADPH + CO2 + 2-Oxoglutarate → NADP + 2 H+ + Oxalosuccinate in the cytosol. Oxalosuccinate:NADP+ oxidoreductase (decarboxylating) (EC 1.1.1.42), no gene assigned.
- NADH + 2-Oxoglutarate + H+ → NAD + 2-Hydroxyglutarate in the cytosol. rxn11732 (EC 1.1.1.95), no gene assigned.
- L-Glutamate + H+ + L-3-Cyanoalanine → H2O + CO2 + gamma-Glutamyl-3-aminopropiononitrile in the cytosol. (5-Glutamyl)-peptide:amino-acid 5-glutamyltransferase (EC 2.3.2.2), no gene assigned.
- H2O + R-S-Glutathione ⇌ L-Glutamate + R-S-Alanylglycine in the cytosol. (5-Glutamyl)-peptide:amino-acid 5-glutamyltransferase (EC 2.3.2.2), no gene assigned.
- Acetyl-CoA + Maltose → CoA + Acetyl-maltose in the cytosol. Acetyl-CoA:maltose O-acetyltransferase (EC 2.3.1.79), no gene assigned.
- Acetyl-CoA + D-Glucose → CoA + 6-Acetyl-D-glucose in the cytosol. D-glucose O-acetyltransferase (EC 2.3.1.79), no gene assigned.
- Acetyl-CoA + Histone-L-lysine → CoA + Acetylhistone in the cytosol. Acetyl-CoA:histone acetyltransferase (EC 2.3.1.48), no gene assigned.
- Acetyl-CoA + Phosphinothricin ⇌ CoA + N-Acetylphinothricin in the cytosol. acetyl-CoA:phosphinothricin N-acetyltransferase (EC 2.3.1.183), no gene assigned.
- Pyruvate + H+ + Protein N-pros-phosphohistidine → Phosphoenolpyruvate + Protein histidine in the cytosol. Phosphoenolpyruvate:protein-L-histidine N-pros-phosphotransferase (EC 2.7.3.9), no gene assigned.
- Phosphoenolpyruvate + CDP → Pyruvate + CTP in the cytosol. CTP:pyruvate O2-phosphotransferase (EC 2.7.1.40), no gene assigned.
- CoA + Pyruvate + FMN + H+ → CO2 + Acetyl-CoA + FMNH2 in the cytosol. PDH2 (EC 1.2.7.1), no gene assigned.
- 5-10-Methylenetetrahydrofolate + dUMP + FMNH2 ⇌ FMN + Tetrahydrofolate + dTMP in the cytosol. TMDSf (EC 2.1.1.45), no gene assigned.
- NAD + Tetrahydrofolate → NADH + 3 H+ + Folate in the cytosol. 5,6,7,8-Tetrahydrofolate:NAD+ oxidoreductase (EC 1.5.1.3), no gene assigned.
- NADP + Tetrahydrofolate → NADPH + 3 H+ + Folate in the cytosol. 5,6,7,8-Tetrahydrofolate:NADP+ oxidoreductase (EC 1.5.1.3), no gene assigned.
- Tetrahydrofolate + S-aminomethyldihydrolipoamide ⇌ NH3 + 5-10-Methylenetetrahydrofolate + Dihydrolipoamide in the cytosol. glycine-cleavage system (lipoamide) irreversible, mitochondrial (EC 2.1.2.10), no gene assigned.
- 5-10-Methylenetetrahydrofolate + FADH2 ⇌ FAD + 5-Methyltetrahydrofolate in the cytosol. 5-Methyltetrahyfrofolate:(acceptor) oxidoreductase (EC 1.5.1.20, 1.7.99.5), no gene assigned.
- 5-10-Methylenetetrahydrofolate + FADH2 + tRNA UpsiC → FAD + Tetrahydrofolate + tRNA TpsiC in the cytosol. 5,10-Methylenetetrahydrofolate:tRNA-UpsiC (EC 2.1.1.74), no gene assigned.
- 4-oxalcitromalate ⇌ Pyruvate + Oxaloacetate in the cytosol. 4-oxalcitromalate aldolase (EC 4.1.3.17), no gene assigned.
- Pyruvate + dCTP ⇌ Phosphoenolpyruvate + dCDP in the cytosol. rxn90004 (EC 2.7.1.40), no gene assigned.
- UDP + Phosphoenolpyruvate → Pyruvate + UTP in the cytosol. UTP:pyruvate O2-phosphotransferase (EC 2.7.1.40), no gene assigned.
- Pyruvate + TTP ⇌ Phosphoenolpyruvate + dTDP in the cytosol. rxn90005 (EC 2.7.1.40), no gene assigned.
- Phosphoenolpyruvate + IDP → Pyruvate + ITP in the cytosol. ITP:pyruvate O2-phosphotransferase (EC 2.7.1.40), no gene assigned.
- ITP + D-fructose-6-phosphate → IDP + D-fructose-1,6-bisphosphate in the cytosol. ITP:D-fructose-6-phosphate 1-phosphotransferase (EC 2.7.1.11), no gene assigned.
- AMP + ITP ⇌ ADP + IDP in the cytosol. adentylate kinase (ITP) (EC 2.7.4.3), no gene assigned.
- ITP + Sedoheptulose7-phosphate → IDP + Sedoheptulose 1,7-bisphosphate in the cytosol. ITP:Sedoheptulose 7-phosphate 1-phosphotransferase (EC 2.7.1.11), no gene assigned.
- UTP + D-fructose-6-phosphate → UDP + D-fructose-1,6-bisphosphate in the cytosol. UTP:D-fructose-6-phosphate 1-phosphotransferase (EC 2.7.1.11), no gene assigned.
- UTP + Sedoheptulose7-phosphate → UDP + Sedoheptulose 1,7-bisphosphate in the cytosol. UTP:Sedoheptulose 7-phosphate 1-phosphotransferase (EC 2.7.1.11), no gene assigned.
- UTP + N-Acetyl-D-glucosamine1-phosphate ⇌ PPi + UDP-N-acetyl-D-galactosamine in the cytosol. UDP-N-acetylglucosamine diphosphorylase (EC 2.7.7.23), no gene assigned.
- H2O + UDP-N-acetyl-D-galactosamine → UMP + N-Acetyl-D-galactosamine 1-phosphate in the cytosol. UDP-N-acetyl-D-galactosamine pyrophosphohydrolase (periplasm) (EC 3.6.1.45), no gene assigned.
- Undecaprenylphosphate + UDP-N-acetylmuramoyl-L-alanyl-D-glutamyl-L-lysyl-D-alanyl-D-alanine ⇌ UMP + N-acetylmuramoyl-L-alanyl-D-glutamyl-L-lysyl-D-alanyl-D-alanine-diphosphoundecaprenol in the cytosol. UDPMurAc(oyl-L-Ala-D-gamma-Glu-L-Lys-D-Ala-D-Ala):undecaprenyl- (EC 2.7.8.13), no gene assigned.
- UDP-N-acetylglucosamine + N-acetylmuramoyl-L-alanyl-D-glutamyl-L-lysyl-D-alanyl-D-alanine-diphosphoundecaprenol ⇌ UDP + Undecaprenyl-diphospho-N-acetylmuramoyl-(N-acetylglucosamine)-L-alanyl-D-glutamyl-L-lysyl-D-alanyl-D-alanine in the cytosol. UDP-N-acetylglucosamine-N-acetylmuramyl-(pentapeptide)pyrophosphoryl-undecaprenol N-acetylglucosamine transferase (EC 2.4.1.227), no gene assigned.
- ATP + NH3 + Undecaprenyl-diphospho-N-acetylmuramoyl-(N-acetylglucosamine)-L-alanyl-D-glutamyl-L-lysyl-D-alanyl-D-alanine → ADP + Phosphate + H+ + Undecaprenyl-diphospho-N-acetylmuramoyl-(N-acetylglucosamine)-L-alanyl-D-glutaminyl-L-lysyl-D-alanyl-D-alanine in the cytosol. Undecaprenyl-diphospho-N-acetylmuramoyl-(N-acetylglucosamine)- (EC 6.3.1.2), no gene assigned.
- CTP + D-fructose-6-phosphate → CDP + D-fructose-1,6-bisphosphate in the cytosol. CTP:D-fructose-6-phosphate 1-phosphotransferase (EC 2.7.1.11), no gene assigned.
- CTP + Sedoheptulose7-phosphate → CDP + Sedoheptulose 1,7-bisphosphate in the cytosol. CTP:Sedoheptulose 7-phosphate 1-phosphotransferase (EC 2.7.1.11), no gene assigned.
- CTP + 1,2-didodecanoyl-sn-glycerol 3-phosphate ⇌ PPi + CDP-1,2-didodecanoylglycerol in the cytosol. CDP-diacylglycerol synthetase (n-C12:0) (EC 2.7.7.41), no gene assigned.
- L-Serine + CDP-1,2-didodecanoylglycerol → CMP + H+ + phosphatidylserine didodecanoyl in the cytosol. Phosphatidylserine syntase (n-C12:0) (EC 2.7.8.8), no gene assigned.
- 2 H+ + phosphatidylserine didodecanoyl ⇌ CO2 + phosphatidylethanolamine didodecanoyl in the cytosol. Phosphatidylserine decarboxylase (n-C12:0) (EC 4.1.1.65), no gene assigned.
- H2O + phosphatidylethanolamine didodecanoyl → H+ + ddca + 2-Acyl-sn-glycero-3-phosphoethanolamine dodecanoyl in the cytosol. Phospholipase A1 (phosphatidylethanolamine, n-C12:0) (periplasm) (EC 3.1.1.32), no gene assigned.
- ATP + CoA + H+ + ddca → PPi + AMP + Lauroyl-CoA in the cytosol. fatty-acid-CoA ligase (dodecanoate transport via vectoral Co-A coupling) (EC 6.2.1.3), no gene assigned.
- H2O + 2-Acyl-sn-glycero-3-phosphoethanolamine dodecanoyl → H+ + Glycerophosphoethanolamine + ddca in the cytosol. Lysophospholipase L2 (2-acylglycerophosphoethanolamine, n-C12:0) (EC 3.1.1.5), no gene assigned.
- CTP + 1,2-ditetradecanoyl-sn-glycerol 3-phosphate ⇌ PPi + CDP-1,2-ditetradecanoylglycerol in the cytosol. CDP-diacylglycerol synthetase (n-C14:0) (EC 2.7.7.41), no gene assigned.
- L-Serine + CDP-1,2-ditetradecanoylglycerol → CMP + H+ + phosphatidylserine ditetradecanoyl in the cytosol. Phosphatidylserine syntase (n-C14:0) (EC 2.7.8.8), no gene assigned.
- 2 H+ + phosphatidylserine ditetradecanoyl ⇌ CO2 + phosphatidylethanolamine ditetradecanoyl in the cytosol. Phosphatidylserine decarboxylase (n-C14:0) (EC 4.1.1.65), no gene assigned.
- H2O + phosphatidylethanolamine ditetradecanoyl → H+ + Myristic acid + 2-Acyl-sn-glycero-3-phosphoethanolamine tetradecanoyl in the cytosol. Phospholipase A1 (phosphatidylethanolamine, n-C14:0) (periplasm) (EC 3.1.1.32), no gene assigned.
- H2O + 2-Acyl-sn-glycero-3-phosphoethanolamine tetradecanoyl → H+ + Glycerophosphoethanolamine + Myristic acid in the cytosol. Lysophospholipase L2 (2-acylglycerophosphoethanolamine, n-C14:0) (EC 3.1.1.5), no gene assigned.
- CTP + 1,2-ditetradec-7-enoyl-sn-glycerol 3-phosphate ⇌ PPi + CDP-1,2-ditetradec-7-enoylglycerol in the cytosol. CDP-diacylglycerol synthetase (n-C14:1) (EC 2.7.7.41), no gene assigned.
- L-Serine + CDP-1,2-ditetradec-7-enoylglycerol → CMP + H+ + phosphatidylserine ditetradec-7-enoyl in the cytosol. Phosphatidylserine syntase (n-C14:1) (EC 2.7.8.8), no gene assigned.
- 2 H+ + phosphatidylserine ditetradec-7-enoyl ⇌ CO2 + phosphatidylethanolamine ditetradec-7-enoyl in the cytosol. Phosphatidylserine decarboxylase (n-C14:1) (EC 4.1.1.65), no gene assigned.
- H2O + phosphatidylethanolamine ditetradec-7-enoyl → H+ + tetradecenoate + 2-Acyl-sn-glycero-3-phosphoethanolamine tetradec-7-enoyl in the cytosol. Phospholipase A1 (phosphatidylethanolamine, n-C14:1) (periplasm) (EC 3.1.1.32), no gene assigned.
- ATP + CoA + H+ + tetradecenoate → PPi + AMP + Tetradecenoyl-CoA in the cytosol. fatty-acid-CoA ligase (tetradecenoate transport via vectoral Co-A coupling) (EC 6.2.1.3), no gene assigned.
- H2O + 2-Acyl-sn-glycero-3-phosphoethanolamine tetradec-7-enoyl → H+ + Glycerophosphoethanolamine + tetradecenoate in the cytosol. Lysophospholipase L2 (2-acylglycerophosphoethanolamine, n-C14:1) (EC 3.1.1.5), no gene assigned.
- CTP + 1,2-dihexadecanoyl-sn-glycerol 3-phosphate ⇌ PPi + CDP-1,2-dihexadecanoylglycerol in the cytosol. CDP-diacylglycerol synthetase (n-C16:0) (EC 2.7.7.41), no gene assigned.
- L-Serine + CDP-1,2-dihexadecanoylglycerol → CMP + H+ + phosphatidylserine dihexadecanoyl in the cytosol. Phosphatidylserine syntase (n-C16:0) (EC 2.7.8.8), no gene assigned.
- 2 H+ + phosphatidylserine dihexadecanoyl ⇌ CO2 + phosphatidylethanolamine dihexadecanoyl in the cytosol. Phosphatidylserine decarboxylase (n-C16:0) (EC 4.1.1.65), no gene assigned.
- H2O + phosphatidylethanolamine dihexadecanoyl → H+ + Palmitate + 2-Acyl-sn-glycero-3-phosphoethanolamine (n-C16:0) in the cytosol. Phospholipase A1 (phosphatidylethanolamine, n-C16:0) (periplasm) (EC 3.1.1.32), no gene assigned.
- H2O + 2-Acyl-sn-glycero-3-phosphoethanolamine (n-C16:0) → H+ + Palmitate + Glycerophosphoethanolamine in the cytosol. Lysophospholipase L2 (2-acylglycerophosphoethanolamine, n-C16:0) (EC 3.1.1.5), no gene assigned.
- CTP + 1,2-dihexadec-9-enoyl-sn-glycerol 3-phosphate ⇌ PPi + CDP-1,2-dihexadec-9-enoylglycerol in the cytosol. CDP-diacylglycerol synthetase (n-C16:1) (EC 2.7.7.41), no gene assigned.
- L-Serine + CDP-1,2-dihexadec-9-enoylglycerol → CMP + H+ + phosphatidylserine dihexadec-9-enoyl in the cytosol. Phosphatidylserine syntase (n-C16:1) (EC 2.7.8.8), no gene assigned.
- 2 H+ + phosphatidylserine dihexadec-9-enoyl ⇌ CO2 + phosphatidylethanolamine dihexadec-9enoyl in the cytosol. Phosphatidylserine decarboxylase (n-C16:1) (EC 4.1.1.65), no gene assigned.
- 2 S-Adenosyl-L-methionine + phosphatidylethanolamine dihexadec-9enoyl → 2 S-Adenosyl-homocysteine + 3 H+ + cyclopropane phosphatidylethanolamine dihexadec-9,10-cyclo-anoyl in the cytosol. cyclopropane fatty acid synthase (Phosphatidylethanolamine, n-C16:0) (EC 2.1.1.79), no gene assigned.
- H2O + phosphatidylethanolamine dihexadec-9enoyl → H+ + hexadecenoate + 2-Acyl-sn-glycero-3-phosphoethanolamine hexadec-9-enoyl in the cytosol. Phospholipase A1 (phosphatidylethanolamine, n-C16:1) (periplasm) (EC 3.1.1.32), no gene assigned.
- ATP + CoA + H+ + hexadecenoate → PPi + AMP + Hexadecenoyl-CoA in the cytosol. fatty-acid-CoA ligase (hexadecenoate transport via vectoral Co-A coupling) (EC 6.2.1.3), no gene assigned.
- H2O + 2-Acyl-sn-glycero-3-phosphoethanolamine hexadec-9-enoyl → H+ + Glycerophosphoethanolamine + hexadecenoate in the cytosol. Lysophospholipase L2 (2-acylglycerophosphoethanolamine, n-C16:1) (EC 3.1.1.5), no gene assigned.
- CTP + 1,2-dioctadecanoyl-sn-glycerol 3-phosphate ⇌ PPi + CDP-1,2-dioctadecanoylglycerol in the cytosol. CDP-diacylglycerol synthetase (n-C18:0) (EC 2.7.7.41), no gene assigned.
- L-Serine + CDP-1,2-dioctadecanoylglycerol → CMP + H+ + phosphatidylserine dioctadecanoyl in the cytosol. Phosphatidylserine syntase (n-C18:0) (EC 2.7.8.8), no gene assigned.
- 2 H+ + phosphatidylserine dioctadecanoyl ⇌ CO2 + phosphatidylethanolamine dioctadecanoyl in the cytosol. Phosphatidylserine decarboxylase (n-C18:0) (EC 4.1.1.65), no gene assigned.
- H2O + phosphatidylethanolamine dioctadecanoyl → H+ + ocdca + 2-Acyl-sn-glycero-3-phosphoethanolamine (n-C18:0) in the cytosol. Phospholipase A1 (phosphatidylethanolamine, n-C18:0) (periplasm) (EC 3.1.1.32), no gene assigned.
- ATP + CoA + H+ + ocdca → PPi + AMP + strcoa in the cytosol. fatty-acid-CoA ligase (octadecanoate transport via vectoral Co-A coupling) (EC 6.2.1.3), no gene assigned.
- Glycerol-3-phosphate + 0.1 Palmitoyl-CoA + 0.03 strcoa + 0.03 Myristoyl-CoA + 0.07 fa11coa + 0.17 fa12coa + 0.01 fa1coa + 0.2 fa3coa + 0.34 fa4coa + 0.05 fa6coa ⇌ CoA + 0.01 1ag3p_BS in the cytosol. G3POA_BS (EC 2.3.1.15), no gene assigned.
- Glycerol-3-phosphate + 0.1 Palmitoyl-CoA + 0.03 strcoa + 0.03 Myristoyl-CoA + 0.07 Iso-C17:0 CoA + 0.17 Anteiso-C17:0 CoA + 0.01 Iso-C14:0 CoA + 0.2 Iso-C15:0 CoA + 0.34 Anteiso-C15:0 CoA + 0.05 Iso-C16:0 CoA ⇌ CoA + 0.01 1ag3p_BS in the cytosol. glycerol-3-phosphate O-acyltransferase (EC 2.3.1.15), no gene assigned.
- strcoa + 1-octadecanoyl-sn-glycerol 3-phosphate → CoA + 1,2-dioctadecanoyl-sn-glycerol 3-phosphate in the cytosol. stearoyl-1-acylglycerol-3-phosphate O-acyltransferase (EC 2.3.1.51), no gene assigned.
- H2O + 1,2-dioctadecanoyl-sn-glycerol 3-phosphate → Phosphate + H+ + 1,2-Diacyl-sn-glycerol dioctadecanoyl in the cytosol. Phosphatidate phosphatase (n-C18:0) (EC 3.1.3.4), no gene assigned.
- ATP + 1,2-Diacyl-sn-glycerol dioctadecanoyl → ADP + 1,2-dioctadecanoyl-sn-glycerol 3-phosphate in the cytosol. diacylglycerol kinase (n-C18:0) (EC 2.7.1.107), no gene assigned.
- H2O + 1,2-dioctadecanoyl-sn-glycerol 3-phosphate → H+ + ocdca + 2-octadecanoyl-sn-glycerol 3-phosphate in the cytosol. Phospholipase A1 (phosphatidate, n-C18:0) (periplasm) (EC 3.1.1.32), no gene assigned.
- H2O + 2-octadecanoyl-sn-glycerol 3-phosphate → H+ + Glycerol-3-phosphate + ocdca in the cytosol. Lysophospholipase L2 (2-acylglycerophosphotidate, n-C18:0) (EC 3.1.1.5), no gene assigned.
- Glycerol-3-phosphate + Dodecanoyl-ACP → ACP + 1-dodecanoyl-sn-glycerol 3-phosphate in the cytosol. glycerol-3-phosphate acyltransferase (C12:0) (EC 2.3.1.15), no gene assigned.
- Tetradecenoyl-ACP + 1-tetradec-7-enoyl-sn-glycerol 3-phosphate ⇌ ACP + 1,2-ditetradec-7-enoyl-sn-glycerol 3-phosphate in the cytosol. 1-tetradec-7-enoyl-sn-glycerol 3-phosphate O-acyltransferase (n-C14:1) (EC 2.3.1.51), no gene assigned.
- Octadecenoyl-ACP + 1-octadec-11-enoyl-sn-glycerol 3-phosphate ⇌ ACP + 1,2-dioctadec-11-enoyl-sn-glycerol 3-phosphate in the cytosol. 1-octadec-7-enoyl-sn-glycerol 3-phosphate O-acyltransferase (n-C18:1) (EC 2.3.1.51), no gene assigned.
- Glycerol-3-phosphate + Tetradecenoyl-ACP ⇌ ACP + 1-tetradec-7-enoyl-sn-glycerol 3-phosphate in the cytosol. glycerol-3-phosphate acyltransferase (C14:1) (EC 2.3.1.15), no gene assigned.
- Glycerol-3-phosphate + Octadecenoyl-ACP ⇌ ACP + 1-octadec-11-enoyl-sn-glycerol 3-phosphate in the cytosol. glycerol-3-phosphate acyltransferase (C18:1) (EC 2.3.1.15), no gene assigned.
- H2O + 1-octadec-11-enoyl-sn-glycerol 3-phosphate → H+ + Glycerol-3-phosphate + octadecenoate in the cytosol. Lysophospholipase L1 (2-acylglycerophosphotidate, n-C18:1) (periplasm) (EC 3.1.1.5), no gene assigned.
- Glycerol-3-phosphate + Myristoyl-ACP → ACP + 1-tetradecanoyl-sn-glycerol 3-phosphate in the cytosol. glycerol-3-phosphate acyltransferase (C14:0) (EC 2.3.1.15), no gene assigned.
- Myristoyl-ACP + 1-tetradecanoyl-sn-glycerol 3-phosphate → ACP + 1,2-ditetradecanoyl-sn-glycerol 3-phosphate in the cytosol. 1-tetradecanoyl-sn-glycerol 3-phosphate O-acyltransferase (n-C14:0) (EC 2.3.1.51), no gene assigned.
- H2O + 1,2-ditetradecanoyl-sn-glycerol 3-phosphate → Phosphate + H+ + 1,2-Diacyl-sn-glycerol ditetradecanoyl in the cytosol. Phosphatidate phosphatase (n-C14:0) (EC 3.1.3.4), no gene assigned.
- ATP + 1,2-Diacyl-sn-glycerol ditetradecanoyl → ADP + 1,2-ditetradecanoyl-sn-glycerol 3-phosphate in the cytosol. diacylglycerol kinase (n-C14:0) (EC 2.7.1.107), no gene assigned.
- H2O + 1,2-ditetradecanoyl-sn-glycerol 3-phosphate → H+ + Myristic acid + 2-tetradecanoyl-sn-glycerol 3-phosphate in the cytosol. Phospholipase A1 (phosphatidate, n-C14:0) (periplasm) (EC 3.1.1.32), no gene assigned.
- H2O + 2-tetradecanoyl-sn-glycerol 3-phosphate → H+ + Glycerol-3-phosphate + Myristic acid in the cytosol. Lysophospholipase L2 (2-acylglycerophosphotidate, n-C14:0) (EC 3.1.1.5), no gene assigned.
- Glycerol-3-phosphate + Palmitoyl-ACP → ACP + 1-hexadecanoyl-sn-glycerol 3-phosphate in the cytosol. glycerol-3-phosphate acyltransferase (C16:0) (EC 2.3.1.15), no gene assigned.
- Palmitoyl-ACP + 1-hexadecanoyl-sn-glycerol 3-phosphate → ACP + 1,2-dihexadecanoyl-sn-glycerol 3-phosphate in the cytosol. 1-hexadecanoyl-sn-glycerol 3-phosphate O-acyltransferase (n-C16:0) (EC 2.3.1.51), no gene assigned.
- H2O + 1,2-dihexadecanoyl-sn-glycerol 3-phosphate → Phosphate + H+ + 1,2-Diacyl-sn-glycerol dihexadecanoyl in the cytosol. Phosphatidate phosphatase (n-C16:0) (EC 3.1.3.4), no gene assigned.
- ATP + 1,2-Diacyl-sn-glycerol dihexadecanoyl → ADP + 1,2-dihexadecanoyl-sn-glycerol 3-phosphate in the cytosol. diacylglycerol kinase (n-C16:0) (EC 2.7.1.107), no gene assigned.
- H2O + 1,2-dihexadecanoyl-sn-glycerol 3-phosphate → H+ + Palmitate + 2-hexadecanoyl-sn-glycerol 3-phosphate in the cytosol. Phospholipase A1 (phosphatidate, n-C16:0) (periplasm) (EC 3.1.1.32), no gene assigned.
- H2O + 2-hexadecanoyl-sn-glycerol 3-phosphate → H+ + Glycerol-3-phosphate + Palmitate in the cytosol. Lysophospholipase L2 (2-acylglycerophosphotidate, n-C16:0) (EC 3.1.1.5), no gene assigned.
- Glycerol-3-phosphate + Hexadecenoyl-ACP → ACP + 1-hexadec-9-enoyl-sn-glycerol 3-phosphate in the cytosol. glycerol-3-phosphate acyltransferase (C16:1) (EC 2.3.1.15), no gene assigned.
- Hexadecenoyl-ACP + 1-hexadec-9-enoyl-sn-glycerol 3-phosphate → ACP + 1,2-dihexadec-9-enoyl-sn-glycerol 3-phosphate in the cytosol. 1-hexadec-7-enoyl-sn-glycerol 3-phosphate O-acyltransferase (n-C16:1) (EC 2.3.1.51), no gene assigned.
- H2O + 1,2-dihexadec-9-enoyl-sn-glycerol 3-phosphate → Phosphate + H+ + 1,2-Diacyl-sn-glycerol dihexadec-9-enoyl in the cytosol. Phosphatidate phosphatase (n-C16:1) (EC 3.1.3.4), no gene assigned.
- ATP + 1,2-Diacyl-sn-glycerol dihexadec-9-enoyl → ADP + 1,2-dihexadec-9-enoyl-sn-glycerol 3-phosphate in the cytosol. diacylglycerol kinase (n-C16:1) (EC 2.7.1.107), no gene assigned.
- H2O + 1,2-dihexadec-9-enoyl-sn-glycerol 3-phosphate → H+ + hexadecenoate + 2-hexadec-9-enoyl-sn-glycerol 3-phosphate in the cytosol. Phospholipase A1 (phosphatidate, n-C16:1) (periplasm) (EC 3.1.1.32), no gene assigned.
- H2O + 2-hexadec-9-enoyl-sn-glycerol 3-phosphate → H+ + Glycerol-3-phosphate + hexadecenoate in the cytosol. Lysophospholipase L2 (2-acylglycerophosphotidate, n-C16:1) (EC 3.1.1.5), no gene assigned.
- Glycerol-3-phosphate + Octadecanoyl-ACP → ACP + 1-octadecanoyl-sn-glycerol 3-phosphate in the cytosol. glycerol-3-phosphate acyltransferase (C18:0) (EC 2.3.1.15), no gene assigned.
- Octadecanoyl-ACP + 1-octadecanoyl-sn-glycerol 3-phosphate → ACP + 1,2-dioctadecanoyl-sn-glycerol 3-phosphate in the cytosol. 1-octadecanoyl-sn-glycerol 3-phosphate O-acyltransferase (n-C18:0) (EC 2.3.1.51), no gene assigned.
- H2O + 1-octadecanoyl-sn-glycerol 3-phosphate → H+ + Glycerol-3-phosphate + ocdca in the cytosol. Lysophospholipase L1 (2-acylglycerophosphotidate, n-C18:0) (periplasm) (EC 3.1.1.5), no gene assigned.
- Glycerol-3-phosphate + Palmitoyl-CoA → CoA + 1-hexadecanoyl-sn-glycerol 3-phosphate in the cytosol. palmitoyl-glycerol-3-phosphate O-acyltransferase (EC 2.3.1.15), no gene assigned.
- H2O + 1-hexadecanoyl-sn-glycerol 3-phosphate → H+ + Glycerol-3-phosphate + Palmitate in the cytosol. Lysophospholipase L1 (2-acylglycerophosphotidate, n-C16:0) (periplasm) (EC 3.1.1.5), no gene assigned.
- Glycerol-3-phosphate + Myristoyl-CoA → CoA + 1-tetradecanoyl-sn-glycerol 3-phosphate in the cytosol. myristoyl-glycerol-3-phosphate O-acyltransferase (EC 2.3.1.15), no gene assigned.
- H2O + 1-tetradecanoyl-sn-glycerol 3-phosphate → H+ + Glycerol-3-phosphate + Myristic acid in the cytosol. Lysophospholipase L1 (2-acylglycerophosphotidate, n-C14:0) (periplasm) (EC 3.1.1.5), no gene assigned.
- Glycerol-3-phosphate + fa11coa → CoA + 1-isoheptadecanoyl-sn-glycerol 3-phosphate in the cytosol. isoheptadecanoyl-glycerol-3-phosphate O-acyltransferase (EC 2.3.1.15), no gene assigned.
- fa11coa + 1-isoheptadecanoyl-sn-glycerol 3-phosphate → CoA + 1,2-diisoheptadecanoyl-sn-glycerol 3-phosphate in the cytosol. isoheptadecanoyl-1-acylglycerol-3-phosphate O-acyltransferase (EC 2.3.1.51), no gene assigned.
- CTP + 1,2-diisoheptadecanoyl-sn-glycerol 3-phosphate ⇌ PPi + CDP-1,2-diisoheptadecanoylglycerol in the cytosol. isoheptadecanoyl-phosphatidate cytidylyltransferase (EC 2.7.7.41), no gene assigned.
- L-Serine + CDP-1,2-diisoheptadecanoylglycerol → CMP + H+ + Diisoheptadecanoylphosphatidylserine in the cytosol. isoheptadecanoyl-CDPdiacylglycerol-serine O-phosphatidyltransferase (EC 2.7.8.8), no gene assigned.
- H2O + 1,2-diisoheptadecanoyl-sn-glycerol 3-phosphate → Phosphate + H+ + 1,2-Diisoheptadecanoyl-sn-glycerol in the cytosol. isoheptadecanoyl-phosphatidic acid phosphatase (EC 3.1.3.4), no gene assigned.
- ATP + 1,2-Diisoheptadecanoyl-sn-glycerol → ADP + 1,2-diisoheptadecanoyl-sn-glycerol 3-phosphate in the cytosol. isoheptadecanoyl-Diacylglycerol kinase (EC 2.7.1.107), no gene assigned.
- Glycerol-3-phosphate + fa12coa → CoA + 1-anteisoheptadecanoyl-sn-glycerol 3-phosphate in the cytosol. anteisoheptadecanoyl-glycerol-3-phosphate O-acyltransferase (EC 2.3.1.15), no gene assigned.
- fa12coa + 1-anteisoheptadecanoyl-sn-glycerol 3-phosphate → CoA + 1,2-dianteisoheptadecanoyl-sn-glycerol 3-phosphate in the cytosol. anteisoheptadecanoyl-1-acylglycerol-3-phosphate O-acyltransferase (EC 2.3.1.51), no gene assigned.
- CTP + 1,2-dianteisoheptadecanoyl-sn-glycerol 3-phosphate ⇌ PPi + CDP-1,2-dianteisoheptadecanoylglycerol in the cytosol. anteisoheptadecanoyl-phosphatidate cytidylyltransferase (EC 2.7.7.41), no gene assigned.
- L-Serine + CDP-1,2-dianteisoheptadecanoylglycerol → CMP + H+ + Dianteisoheptadecanoylphosphatidylserine in the cytosol. anteisoheptadecanoyl-CDPdiacylglycerol-serine O-phosphatidyltransferase (EC 2.7.8.8), no gene assigned.
- H2O + 1,2-dianteisoheptadecanoyl-sn-glycerol 3-phosphate → Phosphate + H+ + 1,2-Dianteisoheptadecanoyl-sn-glycerol in the cytosol. anteisoheptadecanoyl-phosphatidic acid phosphatase (EC 3.1.3.4), no gene assigned.
- ATP + 1,2-Dianteisoheptadecanoyl-sn-glycerol → ADP + 1,2-dianteisoheptadecanoyl-sn-glycerol 3-phosphate in the cytosol. anteisoheptadecanoyl-Diacylglycerol kinase (EC 2.7.1.107), no gene assigned.